Latilactobacillus_curvatus_ELA204023__testmultiplegenomes.RAST.fbamodel (TheMEMOLab/SalmonMicrobialGenomeAtlas_SMGA): Pantothenate and CoA biosynthesis
Organism: Latilactobacillus curvatus
9 reactions and 6 genes.
The model file names no subsystems; reactions are grouped by the subsystem or pathway that their identifiers have in BiGG, VMH, KEGG or MetaCyc, so a group may be only a fragment of its pathway.

1. CoA:apo-[acyl-carrier-protein] pantetheinephosphotransferase, EC 2.7.8.-, 2.7.8.7
   CoA + apo-ACP ⇌ Adenosine 3-5-bisphosphate + ACP  (cytosol_0)
   Genes: Latilactobacillus_curvatus_ELA204023__testmultiplegenomes.RAST.CDS.1412

2. ATP:pantothenate 4'-phosphotransferase, EC 2.7.1.33
   ATP + PAN → ADP + H+ + 4-phosphopantothenate  (cytosol_0)
   Genes: Latilactobacillus_curvatus_ELA204023__testmultiplegenomes.RAST.CDS.1851

3. 4 Phosphopantothenate L cysteine ligase, EC 6.3.2.5
   CTP + L-Cysteine + 4-phosphopantothenate → PPi + CMP + 2 H+ + (R)-4'-Phosphopantothenoyl-L-cysteine  (cytosol_0)
   Genes: Latilactobacillus_curvatus_ELA204023__testmultiplegenomes.RAST.CDS.1494

4. N-[(R)-4'-Phosphopantothenoyl]-L-cysteine carboxy-lyase, EC 4.1.1.36
   H+ + (R)-4'-Phosphopantothenoyl-L-cysteine → CO2 + Phosphopantetheine  (cytosol_0)
   Genes: Latilactobacillus_curvatus_ELA204023__testmultiplegenomes.RAST.CDS.1494

5. ATP:pantetheine-4'-phosphate adenylyltransferase, EC 2.7.7.3
   ATP + Phosphopantetheine → PPi + Dephospho-CoA  (cytosol_0)
   Genes: Latilactobacillus_curvatus_ELA204023__testmultiplegenomes.RAST.CDS.821

6. ATP:dephospho-CoA 3'-phosphotransferase, EC 2.7.1.24
   ATP + Dephospho-CoA → ADP + CoA + H+  (cytosol_0)
   Genes: Latilactobacillus_curvatus_ELA204023__testmultiplegenomes.RAST.CDS.91

7. 4 Phosphopantothenate L cysteine ligase, EC 6.3.2.5, 6.3.2.51
   ATP + L-Cysteine + 4-phosphopantothenate → PPi + AMP + 2 H+ + (R)-4'-Phosphopantothenoyl-L-cysteine  (cytosol_0)
   Genes: Latilactobacillus_curvatus_ELA204023__testmultiplegenomes.RAST.CDS.1494

8. Pantoate NADP plus 2 oxidoreductase, EC 1.1.1.169
   NADP + Pantoate ⇌ NADPH + H+ + 2-Dehydropantoate  (cytosol_0)
   Genes: Latilactobacillus_curvatus_ELA204023__testmultiplegenomes.RAST.CDS.945

9. ATP:pantothenate 4'-phosphotransferase, EC 2.7.1.33, 2.7.1.34
   ATP + Pantetheine → ADP + H+ + Phosphopantetheine  (cytosol_0)
   Genes: Latilactobacillus_curvatus_ELA204023__testmultiplegenomes.RAST.CDS.1851

Genes: Latilactobacillus_curvatus_ELA204023__testmultiplegenomes.RAST.CDS.1494, Latilactobacillus_curvatus_ELA204023__testmultiplegenomes.RAST.CDS.91, Latilactobacillus_curvatus_ELA204023__testmultiplegenomes.RAST.CDS.821, Latilactobacillus_curvatus_ELA204023__testmultiplegenomes.RAST.CDS.1412, Latilactobacillus_curvatus_ELA204023__testmultiplegenomes.RAST.CDS.1851, Latilactobacillus_curvatus_ELA204023__testmultiplegenomes.RAST.CDS.945